A KEGG organism pathway
Organism: Brucella suis bv. 3 (Prokaryotes > Bacteria > Alphaproteobacteria > Brucella)
Genes are placed on KEGG's reference pathway by orthology. The organism may not use every step.

Reaction sequence 1
(1) D-Glucuronate <=> D-Fructuronate (R01482, EC 5.3.1.12). Catalysed by glucuronate isomerase: uxaC (DK67_2770).
(2) D-Fructuronate <=> D-Mannonate. D-Mannonate + NAD+ <=> D-Fructuronate + NADH + H+ (R02454, EC 1.1.1.57). Catalysed by fructuronate reductase: DK67_2768.
(3) D-Mannonate <=> 2-Dehydro-3-deoxy-D-gluconate. D-Mannonate <=> 2-Dehydro-3-deoxy-D-gluconate + H2O (R05606, EC 4.2.1.8). Catalysed by mannonate dehydratase: uxuA (DK67_2772).
(4) 2-Dehydro-3-deoxy-D-gluconate <=> 2-Dehydro-3-deoxy-6-phospho-D-gluconate. ATP + 2-Dehydro-3-deoxy-D-gluconate <=> ADP + 2-Dehydro-3-deoxy-6-phospho-D-gluconate (R01541, EC 2.7.1.45). Catalysed by 2-dehydro-3-deoxygluconokinase: DK67_1761.
(5) 2-Dehydro-3-deoxy-6-phospho-D-gluconate <=> Pyruvate + D-Glyceraldehyde 3-phosphate. 2-Dehydro-3-deoxy-6-phospho-D-gluconate <=> D-Glyceraldehyde 3-phosphate + Pyruvate (R05605, EC 4.1.2.14). Catalysed by 2-dehydro-3-deoxyphosphogluconate aldolase / (4S)-4-hydroxy-2-oxoglutarate aldolase: eda (DK67_2116).

Further reactions
UDP-glucose <=> UDP-glucuronate. UDP-glucose + H2O + 2 NAD+ <=> UDP-glucuronate + 2 NADH + 2 H+ (R00286, EC 1.1.1.22). Catalysed by UDPglucose 6-dehydrogenase: DK67_2541.
D-Xylulose <=> D-Xylulose 5-phosphate. ATP + D-Xylulose <=> ADP + D-Xylulose 5-phosphate (R01639, EC 2.7.1.17). Catalysed by xylulokinase: xylB (DK67_1473).
D-Glucose 1-phosphate => UDP-glucose. UTP + D-Glucose 1-phosphate <=> Diphosphate + UDP-glucose (R00289, EC 2.7.7.9). Catalysed by UTP--glucose-1-phosphate uridylyltransferase: galU (DK67_2103).
D-Galacturonate <=> D-Tagaturonate (R01983, EC 5.3.1.12). Catalysed by glucuronate isomerase: uxaC.
D-Xylonate <=> 2-Dehydro-3-deoxy-D-xylonate. D-Xylonate <=> 2-Dehydro-3-deoxy-D-xylonate + H2O (R02429, EC 4.2.1.82). Catalysed by xylonate dehydratase: DK67_2893.
2,5-Dioxopentanoate => 2-Oxoglutarate. 2,5-Dioxopentanoate + NAD+ + H2O <=> 2-Oxoglutarate + NADH + H+ (R11768, EC 1.2.1.-). Catalysed by alpha-ketoglutaric semialdehyde dehydrogenase: DK67_2030.
D-Xylose <=> D-Xylulose (R01432, EC 5.3.1.5). Catalysed by xylose isomerase: xylA (DK67_1472).
D-Xylulose <=> D-Lyxose (R01898, EC 5.3.1.15). Catalysed by D-lyxose ketol-isomerase: DK67_850.
2-Dehydro-3-deoxy-D-gluconate <=> (4S)-4,6-Dihydroxy-2,5-dioxohexanoate. 2-Dehydro-3-deoxy-D-gluconate + NAD+ <=> (4S)-4,6-Dihydroxy-2,5-dioxohexanoate + NADH + H+ (R01542, EC 1.1.1.127). Catalysed by 2-dehydro-3-deoxy-D-gluconate 5-dehydrogenase: DK67_2930.
D-Ribulose 5-phosphate <=> D-Xylulose 5-phosphate (R01529, EC 5.1.3.1). Catalysed by ribulose-phosphate 3-epimerase: rpe (DK67_1754).
D-Ribulose <=> D-Ribulose 5-phosphate. ATP + D-Ribulose <=> ADP + D-Ribulose 5-phosphate (R01526, EC 2.7.1.47). Catalysed by D-ribulokinase: DK67_2287.
D-Ribulose 1-phosphate <=> Glycerone phosphate + Glycolaldehyde (R12696, EC 4.1.2.17). Catalysed by L-fuculose-phosphate aldolase: DK67_3055.
Ribitol <=> D-Ribulose. Ribitol + NAD+ <=> D-Ribulose + NADH + H+ (R01895, EC 1.1.1.56). Catalysed by ribitol 2-dehydrogenase: rbtD (DK67_2286).

The pathway described above: Pentose and glucuronate interconversions - Brucella suis bv. 3
KEGG pathway bsz00040
Class: Metabolism > Carbohydrate metabolism

Modules complete in this genome
Glucuronate degradation, glucuronate => pyruvate + glyceraldehyde-3P (M00061)
